One subsystem of AGORA2 Enterococcus faecalis 2630V05, a genome-scale metabolic model of Enterococcus faecalis 2630V05, version 2.01: 6 reactions and 7 genes.

1. Alkaline Phosphatase (Fostamatinib)
   O2 + R788 (Fostamatinib) => Carbon dioxide + proton + hydrogenphosphate + R406  (cytosol)
   Genes: 1151196.3.2700.peg

2. Chloramphenicol Microbiota nitroreduction
   Chloramphenicol + proton + Nicotinamide adenine dinucleotide phosphate - reduced <=> Water + Nicotinamide adenine dinucleotide phosphate + Nitrosochloramphenicol  (cytosol)
   Genes: 1151196.3.1601.peg

3. Clonazepam Microbiota nitroreduction
   Clonazepam + 3 proton + 3 Nicotinamide adenine dinucleotide phosphate - reduced <=> 7-Aminoclonazepam + 2 Water + 3 Nicotinamide adenine dinucleotide phosphate  (cytosol)
   Genes: 1151196.3.1601.peg

4. Cytidine Deaminase (Gemcitabine)
   Gemcitabine + Water + proton => 2,2-Difluorodeoxyuridine + Ammonium  (cytosol)
   Genes: 1151196.3.2327.peg

5. Cytosine Deaminase (5-Fluorocytosine)
   5-Fluorocytosine + Water + proton => 5-Fluorouracil + Ammonium  (cytosol)
   Genes: 1151196.3.10.peg or 1151196.3.1577.peg or 1151196.3.1589.peg or 1151196.3.9.peg

6. Nitrazepam Microbiota nitroreduction
   3 proton + 3 Nicotinamide adenine dinucleotide phosphate - reduced + Nitrazepam, Benzalin, Neozepam <=> 7-Amino Nitrozepam + 2 Water + 3 Nicotinamide adenine dinucleotide phosphate  (cytosol)
   Genes: 1151196.3.1601.peg

Subsystem: Drug metabolism